Exchange and demand reactions in Limosilactobacillus gastricus DSM 16045
Subsystem of 1423749.3 (emmamglass/ProbioticsAndWomensHealth), a genome-scale metabolic model of Limosilactobacillus gastricus DSM 16045. It holds 54 reactions.

Boundary reactions, extracellular, both ways: Trithionate; L-Methionine; BIOT; L-Tyrosine; Thyminose; Riboflavin; Thiamin; L-Alanine; PAN; L-Proline; Nitrate; K+; Folate; L-Cysteine; Fe2+; Oxaloacetate; Sulfate; Tetrathionate; L-Valine; L-Phenylalanine; Mg; Citrate; Pyridoxol; Inosine; Citrulline; Cl-; L-Glutamate; Ca2+; Mn2+; L-Leucine; Na+; D-Fructose; Co2+; L-Tryptophan; Deoxyadenosine; Phosphate; Sulfite; methymenaquinol 7; H+; H2O; Nitrite; Menaquinol 8; L-Arginine; L-Asparagine; L-Aspartate; L-Glutamine; Glycine; L-Histidine; L-Isoleucine; L-Lysine; L-Serine; L-Threonine; D-Glucose.
Boundary reactions, cytosol, leaves the system: Biomass.